Purine metabolism in Enterococcus faecalis ATCC 29212
Subsystem of Enterococcus faecalis ATCC 29212 (maitevs/proyecto_redes), a genome-scale metabolic model of Enterococcus faecalis ATCC 29212. It holds 4 reactions and 9 genes.
The model file names no subsystems; reactions are grouped by the subsystem or pathway that their identifiers have in BiGG, VMH, KEGG or MetaCyc, so a group may be only a fragment of its pathway.

- ATP-energy + 2-deoxyadenosine → ADP + DAMP(2-) + H+ in the cytosol. Deoxyadenosine Kinase (EC 2.7.1.145, 2.7.1.74, 2.7.1.76), encoded by (BQ6123_RS06355 or WP_002355594.1) and BQ6123_RS06355.
- Guanosine + H2O → Guanine + D-ribose in the cytosol. Guanosine ribohydrolase (EC 3.2.2.1, 3.2.2.8), encoded by BQ6123_RS03790 or WP_002367139.1.
- ATP-energy + IDP(3-) ⇌ ADP + ITP(3-) in the cytosol. Nucleoside-Diphosphate Kinase (ATP:IDP) (EC 2.7.4.6), encoded by BQ6123_RS04860 or WP_010713791.1.
- Allantoin [extracellular] + H+ [extracellular] ⇌ Allantoin [cytosol] + H+ [cytosol]. Allatoin transport in via proton symport, encoded by BQ6123_RS13725 or (BQ6123_RS12765 or WP_075578773.1).